Pathway: Glycine, serine and threonine metabolism - Pectobacterium atrosepticum SCRI1043
KEGG pathway eca00260
Organism: Pectobacterium atrosepticum SCRI1043 (Prokaryotes > Bacteria > Enterobacteria > Pectobacterium)
Derived from the reference map by orthology, which does not show that the pathway is active here.
Class: Metabolism > Amino acid metabolism

Serine is derived from 3-phospho-D-glycerate, an intermediate of glycolysis, and glycine is derived from serine. Threonine is an essential amino acid, which animals cannot synthesize. In bacteria and plants, threonine is derived from aspartate.

## Threonine biosynthesis, aspartate => homoserine => threonine (module M00018, complete in this genome)
1. L-Aspartate => 4-Phospho-L-aspartate. ATP + L-Aspartate <=> ADP + 4-Phospho-L-aspartate (R00480, EC 2.7.2.4). Catalysed by aspartate kinase: lysC (ECA3981); bifunctional aspartokinase / homoserine dehydrogenase 1: thrA (ECA3891); bifunctional aspartokinase / homoserine dehydrogenase 2: metL (ECA4251).
2. 4-Phospho-L-aspartate => L-Aspartate 4-semialdehyde. L-Aspartate 4-semialdehyde + Orthophosphate + NADP+ <=> 4-Phospho-L-aspartate + NADPH + H+ (R02291, EC 1.2.1.11). Catalysed by aspartate-semialdehyde dehydrogenase: asd (ECA4155).
3. L-Aspartate 4-semialdehyde <=> L-Homoserine. L-Homoserine + NAD+ <=> L-Aspartate 4-semialdehyde + NADH + H+ (R01773, EC 1.1.1.3). Catalysed by bifunctional aspartokinase / homoserine dehydrogenase 1: thrA; bifunctional aspartokinase / homoserine dehydrogenase 2: metL. Alternatively: L-Homoserine + NADP+ <=> L-Aspartate 4-semialdehyde + NADPH + H+ (R01775, EC 1.1.1.3). Catalysed by bifunctional aspartokinase / homoserine dehydrogenase 1: thrA; bifunctional aspartokinase / homoserine dehydrogenase 2: metL.
4. L-Homoserine => O-Phospho-L-homoserine. ATP + L-Homoserine <=> ADP + O-Phospho-L-homoserine (R01771, EC 2.7.1.39). Catalysed by homoserine kinase: thrB (ECA3890).
5. O-Phospho-L-homoserine => L-Threonine. O-Phospho-L-homoserine + H2O <=> L-Threonine + Orthophosphate (R01466, EC 4.2.3.1). Catalysed by threonine synthase: thrC (ECA3889).

## Serine biosynthesis, glycerate-3P => serine (module M00020, complete in this genome)
1. 3-Phospho-D-glycerate <=> 3-Phosphonooxypyruvate. 3-Phospho-D-glycerate + NAD+ <=> 3-Phosphonooxypyruvate + NADH + H+ (R01513, EC 1.1.1.95). Catalysed by D-3-phosphoglycerate dehydrogenase / 2-oxoglutarate reductase: serA (ECA3905).
2. 3-Phosphonooxypyruvate <=> O-Phospho-L-serine. O-Phospho-L-serine + 2-Oxoglutarate <=> 3-Phosphonooxypyruvate + L-Glutamate (R04173, EC 2.6.1.52). Catalysed by phosphoserine aminotransferase: serC (ECA2594).
3. O-Phospho-L-serine => L-Serine. O-Phospho-L-serine + H2O <=> L-Serine + Orthophosphate (R00582, EC 3.1.3.3). Catalysed by phosphoserine phosphatase: serB (ECA0465).

## Betaine biosynthesis, choline => betaine (module M00555, complete in this genome)
1. Choline => Betaine aldehyde. Choline + Acceptor <=> Betaine aldehyde + Reduced acceptor (R01025, EC 1.1.99.1). Catalysed by choline dehydrogenase: betA (ECA1746).
2. Betaine aldehyde => Betaine. Betaine aldehyde + NAD+ + H2O <=> Betaine + NADH + 2 H+ (R02565, EC 1.2.1.8). Catalysed by betaine-aldehyde dehydrogenase: betB (ECA1745). Alternatively: Betaine aldehyde + NADP+ + H2O <=> Betaine + NADPH + 2 H+ (R02566, EC 1.2.1.8). Catalysed by betaine-aldehyde dehydrogenase: betB.

## Glycine cleavage system (module M00621, complete in this genome)
1. Glycine + Lipoylprotein <=> [Protein]-S8-aminomethyldihydrolipoyllysine + CO2 (R03425, EC 1.4.4.2). Catalysed by glycine cleavage system P protein (glycine dehydrogenase): gcvP (ECA0745).
2. [Protein]-S8-aminomethyldihydrolipoyllysine + Tetrahydrofolate <=> Dihydrolipoylprotein + 5,10-Methylenetetrahydrofolate + Ammonia (R04125, EC 2.1.2.10). Catalysed by glycine cleavage system T protein (aminomethyltransferase): gcvT (ECA0743).
3. Dihydrolipoylprotein => Lipoylprotein. Dihydrolipoylprotein + NAD+ <=> Lipoylprotein + NADH + H+ (R03815, EC 1.8.1.4). Catalysed by dihydrolipoyl dehydrogenase: lpdA (ECA3787).
4. From the substrate of step 2: Glycine + Tetrahydrofolate => Ammonia + 5,10-Methylenetetrahydrofolate. Glycine + Tetrahydrofolate + NAD+ <=> 5,10-Methylenetetrahydrofolate + Ammonia + CO2 + NADH + H+ (R01221, EC 1.4.1.27). Catalysed by glycine cleavage system P protein (glycine dehydrogenase): gcvP; dihydrolipoyl dehydrogenase: lpdA; glycine cleavage system T protein (aminomethyltransferase): gcvT; glycine cleavage system H protein: gcvH (ECA0744).

## Further reactions
- L-Aspartate 4-semialdehyde => L-2,4-Diaminobutanoate. L-Glutamate + L-Aspartate 4-semialdehyde <=> 2-Oxoglutarate + L-2,4-Diaminobutanoate (R06977, EC 2.6.1.76). Catalysed by diaminobutyrate-2-oxoglutarate transaminase: dat (ECA2243).
- Glycine <=> L-Serine. 5,10-Methylenetetrahydrofolate + Glycine + H2O <=> Tetrahydrofolate + L-Serine (R00945, EC 2.1.2.1). Catalysed by glycine hydroxymethyltransferase: glyA (ECA3250), ECA4046.
- L-Serine => Pyruvate. L-Serine <=> Pyruvate + Ammonia (R00220, EC 4.3.1.17, 4.3.1.19). Catalysed by L-serine dehydratase: sdaA (ECA2380), sdaB (ECA3159); threonine dehydratase: tdcB (ECA1571), ilvA (ECA4225).
- L-Serine + L-Homocysteine => L-Cystathionine. L-Serine + L-Homocysteine <=> L-Cystathionine + H2O (R01290, EC 4.2.1.22). Catalysed by cystathionine beta-synthase: ECA4113.
- L-2,4-Diaminobutanoate => 1,3-Diaminopropane. L-2,4-Diaminobutanoate <=> 1,3-Diaminopropane + CO2 (R07650, EC 4.1.1.86). Catalysed by L-2,4-diaminobutyrate decarboxylase: ddc (ECA2244).
- Glycine <=> L-2-Amino-3-oxobutanoic acid. Acetyl-CoA + Glycine <=> CoA + L-2-Amino-3-oxobutanoic acid (R00371, EC 2.3.1.29). Catalysed by glycine C-acetyltransferase: kbl (ECA0167).
- L-Allothreonine => L-2-Amino-3-oxobutanoic acid. L-Allothreonine + NADP+ <=> L-2-Amino-3-oxobutanoic acid + NADPH + H+ (R10851, EC 1.1.1.381). Catalysed by 3-hydroxy acid dehydrogenase / malonic semialdehyde reductase: ECA2252.
- L-Threonine => 2-Oxobutanoate. L-Threonine <=> 2-Oxobutanoate + Ammonia (R00996, EC 4.3.1.19). Catalysed by threonine dehydratase: tdcB, ilvA.
- L-Threonine => L-2-Amino-3-oxobutanoic acid. L-Threonine + NAD+ <=> L-2-Amino-3-oxobutanoic acid + NADH + H+ (R01465, EC 1.1.1.103). Catalysed by threonine 3-dehydrogenase: tdh (ECA0168).
- L-Serine <=> D-Serine (R00589, EC 5.1.1.10). Catalysed by amino-acid racemase: ECA1293.
- L-Serine => L-Cysteine. L-Serine + Hydrogen sulfide <=> L-Cysteine + H2O (R00891, EC 4.2.1.22). Catalysed by cystathionine beta-synthase: ECA4113.
- L-Serine => Phosphatidylserine. CDP-diacylglycerol + L-Serine <=> CMP + Phosphatidylserine (R01800, EC 2.7.8.8). Catalysed by CDP-diacylglycerol---serine O-phosphatidyltransferase: pssA (ECA3520).
- L-Serine => L-Tryptophan. L-Serine + Indoleglycerol phosphate <=> L-Tryptophan + D-Glyceraldehyde 3-phosphate + H2O (R02722, EC 4.2.1.20). Catalysed by tryptophan synthase alpha chain: trpA (ECA2301); tryptophan synthase beta chain: trpB (ECA2300).
- D-Glycerate <=> Hydroxypyruvate. D-Glycerate + NAD+ <=> Hydroxypyruvate + NADH + H+ (R01388, EC 1.1.1.29, 1.1.1.81). Catalysed by glycerate dehydrogenase: hprA (ECA2721); glyoxylate/hydroxypyruvate/2-ketogluconate reductase: tkrA (ECA0078).
- D-Glycerate <=> Hydroxypyruvate. D-Glycerate + NADP+ <=> Hydroxypyruvate + NADPH + H+ (R01392, EC 1.1.1.79, 1.1.1.81). Catalysed by glyoxylate/hydroxypyruvate/2-ketogluconate reductase: tkrA.
- D-Glycerate => 2-Phospho-D-glycerate. D-Glycerate + ATP <=> 2-Phospho-D-glycerate + ADP (R08572, EC 2.7.1.165). Catalysed by glycerate 2-kinase: garK (ECA3572).
- 2-Phospho-D-glycerate <=> 3-Phospho-D-glycerate (R01518, EC 5.4.2.11). Catalysed by 2,3-bisphosphoglycerate-dependent phosphoglycerate mutase: gpmA (ECA1382); 2,3-bisphosphoglycerate-dependent phosphoglycerate mutase: gpmB (ECA3897).

## Compounds on the reference map, across all species
CO2; Ammonia; Pyruvate; Glycine; Glyoxylate; L-Aspartate; L-Serine; L-Tryptophan; L-Cysteine; Tetrahydrofolate; 2-Oxobutanoate; Choline; 5,10-Methylenetetrahydrofolate; Hydroxypyruvate; L-Threonine; 3-Phospho-D-glycerate; Sarcosine; D-Glycerate; L-Homoserine; Creatine; 5-Aminolevulinate; L-Aspartate 4-semialdehyde; Methylglyoxal; Betaine aldehyde; Guanidinoacetate; 2-Phospho-D-glycerate; Betaine; D-Serine; 1,3-Diaminopropane; O-Phospho-L-serine; N,N-Dimethylglycine; O-Phospho-L-homoserine; [Protein]-S8-aminomethyldihydrolipoyllysine; Aminoacetone; Lipoylprotein; L-Cystathionine; Phosphatidylserine; Dihydrolipoylprotein; 4-Phospho-L-aspartate; (R)-1-Aminopropan-2-ol; 3-Phosphonooxypyruvate; L-2,4-Diaminobutanoate; L-2-Amino-3-oxobutanoic acid; L-Allothreonine; Ectoine; N(gamma)-Acetyldiaminobutyrate; 5-Hydroxyectoine; N(alpha)-Acetyl-L-2,4-diaminobutyrate

## Modules complete in this genome
- Serine biosynthesis, glycerate-3P => serine (M00020)
- Threonine biosynthesis, aspartate => homoserine => threonine (M00018)
- Betaine biosynthesis, choline => betaine (M00555)
- Glycine cleavage system (M00621)

## Related pathways
- Glycolysis / Gluconeogenesis; Citrate cycle (TCA cycle); Purine metabolism; Alanine, aspartate and glutamate metabolism; Cysteine and methionine metabolism; Valine, leucine and isoleucine biosynthesis; Lysine biosynthesis; Arginine and proline metabolism; Cyanoamino acid metabolism; D-Amino acid metabolism; Glycerophospholipid metabolism; Sphingolipid metabolism; Pyruvate metabolism; Glyoxylate and dicarboxylate metabolism; Propanoate metabolism; Methane metabolism; Porphyrin metabolism; Sulfur metabolism
